Path2Models BMID000000141247: Pentose phosphate pathway
Organism: Cupriavidus necator (strain ATCC 17699 / H16 / DSM 428 / Stanier 337)
30 reactions and 69 genes.
The model assigns no subsystems; reactions are grouped by the KEGG pathway of their KEGG reaction, so a group may be only a fragment of its pathway. Arrows are two-way because the pipeline did not curate directions.

1. D-fructose-1,6-bisphosphate D-glyceraldehyde-3-phosphate-lyase (glycerone-phosphate-forming), EC 4.1.2.13
   D-fructofuranose 1,6-bisphosphate(4-) ⇌ D-glyceraldehyde 3-phosphate + glycerone phosphate  (intracellular)
   Genes: H16_A0568 or H16_B0278 or H16_B1384 or PHG416 or MetaCyc_GJUJ_6396_MONOMER or MetaCyc_GJUJ_1557_MONOMER or MetaCyc_GJUJ_3989_MONOMER or MetaCyc_GJUJ_5089_MONOMER or MetaCyc_GJUJ_568_MONOMER or MetaCyc_GJUJ_6690_MONOMER

2. 2-dehydro-3-deoxy-D-gluconate-6-phosphate D-glyceraldehyde-3-phosphate-lyase, EC 4.1.2.-, 4.1.2.14
   pyruvate + D-glyceraldehyde 3-phosphate ⇌ 2-dehydro-3-deoxy-6-phosphonato-D-gluconate(3-)  (intracellular)
   Genes: H16_B1213 or MetaCyc_GJUJ_4918_MONOMER

3. ATP:2-dehydro-3-deoxy-D-gluconate 6-phosphotransferase, EC 2.7.1.45
   H(+) + 2-dehydro-3-deoxy-6-phosphonato-D-gluconate(3-) + ADP ⇌ ATP + 2-dehydro-3-deoxy-D-gluconate  (intracellular)
   Genes: H16_B1212 or H16_B1812 or MetaCyc_GJUJ_4917_MONOMER

4. 6-Phospho-D-gluconate hydro-lyase(2-dehydro-3-deoxy-6-phospho-D-gluconate-forming), EC 4.2.1.12
   H2O + 2-dehydro-3-deoxy-6-phosphonato-D-gluconate(3-) ⇌ 6-phosphonatooxy-D-gluconate  (intracellular)
   Genes: H16_A1178 or H16_B2567 or MetaCyc_GJUJ_6267_MONOMER or MetaCyc_GJUJ_1175_MONOMER

5. 6-Phospho-2-dehydro-D-gluconate:NAD+ 2-oxidoreductase, EC 1.1.1.43
   H(+) + NADH(2-) + 6-phospho-2-dehydro-D-gluconate(3-) ⇌ 6-phosphonatooxy-D-gluconate + NAD(+)  (intracellular)
   Genes: H16_B1813

6. 6-phospho-D-gluconate:NADP+ 2-oxidoreductase, EC 1.1.1.43
   H(+) + 6-phospho-2-dehydro-D-gluconate(3-) + NADPH ⇌ 6-phosphonatooxy-D-gluconate + NADP(+)  (intracellular)
   Genes: H16_B1813 or MetaCyc_GJUJ_5513_MONOMER

7. 6-Phospho-D-glucono-1,5-lactone lactonohydrolase, EC 3.1.1.31
   H2O + 6-O-phosphono-D-glucono-1,5-lactone ⇌ H(+) + 6-phosphonatooxy-D-gluconate  (intracellular)
   Genes: H16_B2565 or MetaCyc_GJUJ_6265_MONOMER

8. ATP:D-Gluconate 6-phosphotransferase, EC 2.7.1.12
   H(+) + 6-phosphonatooxy-D-gluconate + ADP ⇌ ATP + D-gluconate  (intracellular)
   Genes: H16_A1179 or MetaCyc_GJUJ_1176_MONOMER

9. D-Glucono-1,5-lactone lactonohydrolase, EC 3.1.1.17
   H2O + D-glucono-1,5-lactone ⇌ H(+) + D-gluconate  (intracellular)
   Genes: H16_A3012 or H16_B0345 or H16_B1441 or MetaCyc_GJUJ_4055_MONOMER or MetaCyc_GJUJ_5145_MONOMER or MetaCyc_GJUJ_2976_MONOMER

10. D-gluconate:NADP+ 2-oxidoreductase, EC 1.1.1.215
   H(+) + 2-dehydro-D-gluconate + NADPH ⇌ D-gluconate + NADP(+)  (intracellular)
   Genes: MetaCyc_GJUJ_5513_MONOMER

11. D-glucose-6-phosphate:NADP+ 1-oxidoreductase, EC 1.1.1.49
   H(+) + 6-O-phosphono-D-glucono-1,5-lactone + NADPH ⇌ NADP(+) + beta-D-glucose 6-phosphate(2-)  (intracellular)
   Genes: H16_A0316 or H16_B1501 or H16_B2566 or MetaCyc_GJUJ_5204_MONOMER or MetaCyc_GJUJ_6266_MONOMER or MetaCyc_GJUJ_316_MONOMER

12. alpha-D-Glucose 6-phosphate ketol-isomerase, EC 5.1.3.15, 5.3.1.9
   alpha-D-glucose 6-phosphate(2-) ⇌ beta-D-glucose 6-phosphate(2-)  (intracellular)
   Genes: H16_A1502 or H16_B1502

13. 6-phospho-D-gluconate:NADP+ 2-oxidoreductase (decarboxylating), EC 1.1.1.-, 1.1.1.44
   CO(2) + D-ribulose 5-phosphate(2-) + NADPH ⇌ 6-phosphonatooxy-D-gluconate + NADP(+)  (intracellular)

14. D-glyceraldehyde 3-phosphate:NADP+ oxidoreductase, EC 1.2.1.9
   H2O + NADP(+) + D-glyceraldehyde 3-phosphate ⇌ 2 H(+) + 3-phospho-D-glycerate + NADPH  (intracellular)
   Genes: MetaCyc_GJUJ_6692_MONOMER

15. Sedoheptulose-7-phosphate:D-glyceraldehyde-3-phosphate glycolaldehyde transferase, EC 2.2.1.1
   sedoheptulose 7-phosphate(2-) + D-glyceraldehyde 3-phosphate ⇌ D-xylulose 5-phosphate(2-) + D-ribose 5-phosphate  (intracellular)
   Genes: H16_A3147 or H16_B1388 or MetaCyc_GJUJ_6694_MONOMER or MetaCyc_GJUJ_5093_MONOMER or MetaCyc_GJUJ_3111_MONOMER

16. ATP:D-ribose-5-phosphate diphosphotransferase, EC 2.7.6.1
   H(+) + AMP + 5-phosphoribosyl diphosphate ⇌ ATP + D-ribose 5-phosphate  (intracellular)
   Genes: H16_A0372 or MetaCyc_GJUJ_372_MONOMER

17. D-ribose-5-phosphate aldose-ketose-isomerase, EC 5.3.1.20, 5.3.1.6
   D-ribulose 5-phosphate(2-) ⇌ D-ribose 5-phosphate  (intracellular)
   Genes: H16_A2345 or MetaCyc_GJUJ_2313_MONOMER

18. D-Ribose 1,5-phosphomutase, EC 5.4.2.2, 5.4.2.7
   alpha-D-ribose 1-phosphate(2-) ⇌ D-ribose 5-phosphate  (intracellular)
   Genes: H16_A1847 or H16_A2885

19. D-Ribulose-5-phosphate 3-epimerase, EC 5.1.3.1
   D-xylulose 5-phosphate(2-) ⇌ D-ribulose 5-phosphate(2-)  (intracellular)
   Genes: H16_A3317 or H16_B1391 or PHG423 or MetaCyc_GJUJ_6697_MONOMER or MetaCyc_GJUJ_5096_MONOMER or MetaCyc_GJUJ_3281_MONOMER

20. D-Fructose 6-phosphate:D-glyceraldehyde-3-phosphate glycolaldehyde transferase, EC 2.2.1.1
   D-xylulose 5-phosphate(2-) + D-erythrose 4-phosphate(2-) ⇌ D-glyceraldehyde 3-phosphate + beta-D-fructofuranose 6-phosphate(2-)  (intracellular)
   Genes: H16_A3147 or H16_B1388 or MetaCyc_GJUJ_6694_MONOMER or MetaCyc_GJUJ_5093_MONOMER or MetaCyc_GJUJ_3111_MONOMER

21. sedoheptulose-7-phosphate:D-glyceraldehyde-3-phosphate glyceronetransferase, EC 2.2.1.2
   D-erythrose 4-phosphate(2-) + beta-D-fructofuranose 6-phosphate(2-) ⇌ sedoheptulose 7-phosphate(2-) + D-glyceraldehyde 3-phosphate  (intracellular)
   Genes: H16_A2346 or MetaCyc_GJUJ_2314_MONOMER

22. 2-deoxy-D-ribose-5-phosphate acetaldehyde-lyase (D-glyceraldehyde-3-phosphate-forming), EC 4.1.2.4
   D-glyceraldehyde 3-phosphate + acetaldehyde ⇌ 2-deoxy-D-ribofuranose 5-phosphate(2-)  (intracellular)

23. 2-deoxy-D-ribose 1-phosphate 1,5-phosphomutase, EC 5.4.2.7
   2-deoxy-alpha-D-ribose 1-phosphate(2-) ⇌ 2-deoxy-D-ribofuranose 5-phosphate(2-)  (intracellular)

24. D-Fructose-1,6-bisphosphate 1-phosphohydrolase, EC 3.1.3.11
   H2O + D-fructofuranose 1,6-bisphosphate(4-) ⇌ beta-D-fructofuranose 6-phosphate(2-) + phosphate  (intracellular)
   Genes: H16_A0999 or H16_B1390 or PHG422 or MetaCyc_GJUJ_5095_MONOMER or MetaCyc_GJUJ_996_MONOMER

25. alpha-D-Glucose 6-phosphate ketol-isomerase, EC 5.3.1.9
   beta-D-fructofuranose 6-phosphate(2-) ⇌ alpha-D-glucose 6-phosphate(2-)  (intracellular)
   Genes: H16_A1502 or H16_B1502 or MetaCyc_GJUJ_5205_MONOMER or MetaCyc_GJUJ_1499_MONOMER

26. ATP:D-fructose-6-phosphate 1-phosphotransferase, EC 2.7.1.11
   H(+) + D-fructofuranose 1,6-bisphosphate(4-) + ADP ⇌ ATP + beta-D-fructofuranose 6-phosphate(2-)  (intracellular)
   Genes: H16_A0999 or H16_B1390 or PHG422

27. ADP:D-fructose-6-phosphate 1-phosphotransferase, EC 2.7.1.146
   H(+) + AMP + D-fructofuranose 1,6-bisphosphate(4-) ⇌ ADP + beta-D-fructofuranose 6-phosphate(2-)  (intracellular)
   Genes: H16_A0999 or H16_B1390 or PHG422

28. ATP:ribose-1,5-bisphosphate phosphotransferase, EC 2.7.4.23
   5-phosphoribosyl diphosphate + ADP ⇌ ATP + alpha-D-ribose 1,5-bisphosphate  (intracellular)
   Genes: H16_B1291

29. ATP:2-dehydro-D-gluconate 6-phosphate, EC 2.7.1.13
   H(+) + 6-phospho-2-dehydro-D-gluconate(3-) + ADP ⇌ ATP + 2-dehydro-D-gluconate  (intracellular)
   Genes: MetaCyc_GJUJ_5512_MONOMER

30. ATP:(R)-glycerate 2-phosphotransferase, EC 2.7.1.165, 2.7.1.31
   H(+) + 2-phospho-D-glycerate + ADP ⇌ D-glycerate + ATP  (intracellular)
   Genes: MetaCyc_GJUJ_4319_MONOMER

Genes: H16_A0568, H16_B0278, H16_B1384, PHG416, MetaCyc_GJUJ_6396_MONOMER, MetaCyc_GJUJ_1557_MONOMER, MetaCyc_GJUJ_3989_MONOMER, MetaCyc_GJUJ_5089_MONOMER, MetaCyc_GJUJ_568_MONOMER, MetaCyc_GJUJ_6690_MONOMER, H16_A0999, H16_B1390, PHG422, MetaCyc_GJUJ_5095_MONOMER, MetaCyc_GJUJ_996_MONOMER, H16_A1502, H16_B1502, MetaCyc_GJUJ_5205_MONOMER, MetaCyc_GJUJ_1499_MONOMER, H16_B1291, H16_B1213, MetaCyc_GJUJ_4918_MONOMER, H16_A0372, MetaCyc_GJUJ_372_MONOMER, H16_A3147, H16_B1388, MetaCyc_GJUJ_6694_MONOMER, MetaCyc_GJUJ_5093_MONOMER, MetaCyc_GJUJ_3111_MONOMER, H16_A2345, MetaCyc_GJUJ_2313_MONOMER, H16_A3317, H16_B1391, PHG423, MetaCyc_GJUJ_6697_MONOMER, MetaCyc_GJUJ_5096_MONOMER, MetaCyc_GJUJ_3281_MONOMER, H16_B1813, MetaCyc_GJUJ_5513_MONOMER, H16_B2565, MetaCyc_GJUJ_6265_MONOMER, H16_A0316, H16_B1501, H16_B2566, MetaCyc_GJUJ_5204_MONOMER, MetaCyc_GJUJ_6266_MONOMER, MetaCyc_GJUJ_316_MONOMER, H16_B1212, H16_B1812, MetaCyc_GJUJ_4917_MONOMER, H16_A1178, H16_B2567, MetaCyc_GJUJ_6267_MONOMER, MetaCyc_GJUJ_1175_MONOMER, H16_A1179, MetaCyc_GJUJ_1176_MONOMER, H16_A3012, H16_B0345, H16_B1441, MetaCyc_GJUJ_4055_MONOMER, MetaCyc_GJUJ_5145_MONOMER, MetaCyc_GJUJ_2976_MONOMER, H16_A2346, MetaCyc_GJUJ_2314_MONOMER, H16_A1847, H16_A2885, MetaCyc_GJUJ_5512_MONOMER, MetaCyc_GJUJ_4319_MONOMER, MetaCyc_GJUJ_6692_MONOMER